One subsystem of Path2Models BMID000000141126, a genome-scale metabolic model of Propionibacterium freudenreichii subsp. shermanii (strain ATCC 9614 / CIP 103027 / CIRM-BIA1): 10 reactions and 4 genes.
The model assigns no subsystems; reactions are grouped by the KEGG pathway of their KEGG reaction, so a group may be only a fragment of its pathway. Arrows are two-way because the pipeline did not curate directions.

- H2O + crotonoyl-CoA(4-) ⇌ (S)-3-hydroxybutanoyl-CoA(4-) in the intracellular. (S)-3-Hydroxybutanoyl-CoA hydro-lyase (EC 4.2.1.-, 4.2.1.116, 4.2.1.17, 4.2.1.55), encoded by PFREUD_06950.
- CoA + 3-oxohexanoyl-CoA ⇌ acetyl-CoA(4-) + butanoyl-CoA in the intracellular. butanoyl-CoA:acetyl-CoA C-butanoyltransferase (EC 2.3.1.155, 2.3.1.16, 2.3.1.9), encoded by PFREUD_02820.
- CoA + acetoacetyl-CoA(4-) ⇌ 2 acetyl-CoA(4-) in the intracellular. Acetyl-CoA:acetyl-CoA C-acetyltransferase (EC 2.3.1.16, 2.3.1.9), encoded by PFREUD_02820.
- H2O + trans-hex-2-enoyl-CoA ⇌ (S)-3-hydroxyhexanoyl-CoA in the intracellular. (S)-Hydroxyhexanoyl-CoA hydro-lyase (EC 4.2.1.-, 4.2.1.17, 4.2.1.74), encoded by PFREUD_06950.
- H2O + trans-oct-2-enoyl-CoA ⇌ (S)-3-hydroxyoctanoyl-CoA in the intracellular. (S)-Hydroxyoctanoyl-CoA hydro-lyase (EC 4.2.1.17, 4.2.1.74), encoded by PFREUD_06950.
- H2O + trans-dec-2-enoyl-CoA ⇌ (S)-3-hydroxydecanoyl-CoA in the intracellular. (S)-Hydroxydecanoyl-CoA hydro-lyase (EC 4.2.1.17, 4.2.1.74), encoded by PFREUD_06950.
- H2O + trans-dodec-2-enoyl-CoA(4-) ⇌ (S)-3-hydroxylauroyl-CoA in the intracellular. (S)-3-Hydroxydodecanoyl-CoA hydro-lyase (EC 4.2.1.17, 4.2.1.74), encoded by PFREUD_06950.
- H2O + trans-tetradec-2-enoyl-CoA ⇌ (S)-3-hydroxytetradecanoyl-CoA in the intracellular. (S)-3-Hydroxytetradecanoyl-CoA hydro-lyase (EC 4.2.1.17, 4.2.1.74), encoded by PFREUD_06950.
- H2O + (E)-hexadec-2-enoyl-CoA ⇌ (S)-3-hydroxypalmitoyl-CoA in the intracellular. (S)-3-Hydroxyhexadecanoyl-CoA hydro-lyase (EC 4.2.1.17, 4.2.1.74), encoded by PFREUD_06950.
- diphosphate(3-) + AMP + palmitoyl-CoA ⇌ palmitate + CoA + ATP in the intracellular. Palmitate:CoA ligase (AMP-forming) (EC 6.2.1.12, 6.2.1.3), encoded by PFREUD_08060 or PFREUD_23000.

Subsystem: Fatty acid degradation